AGORA2 Staphylococcus aureus subsp aureus USA300, a genome-scale metabolic model of Staphylococcus aureus subsp aureus USA300: subsystems with one or two reactions

- 1-Hydroxy-2-naphthoate + 2 H+ + NADH + O2 → 1,2-Naphthalenediol + CO2 + H2O + NAD+ in the cytosol. Salicylate hydroxylase (EC 1.14.13.1), encoded by NRS_RS12790.
- H+ + NADH + O2 + Salicylic acid, o-Hydroxybenzoic acid → Catechol + CO2 + H2O + NAD+ in the cytosol. salicylate,NADH:oxygen oxidoreductase (1-hydroxylating, decarboxylating) (EC 1.14.13.1), encoded by NRS_RS12790.
Subsystem: Polycyclic aromatic hydrocarbon degradation

- 2-Hydroxymuconate ⇌ 4-Oxalocrotonate in the cytosol. 4-oxalocrotonate tautomerase (EC 5.3.2.6), encoded by NRS_RS07085.
Subsystem: Benzoate degradation

- 4-nitrophenyl phosphate(2-) + H2O → H+ + phosphate + 4-Hydroxynitrobenzene, p-Nitrophenol in the cytosol. 4-Nitrophenyl phosphate phosphohydrolase (EC 3.1.3.1, 3.1.3.2, 3.1.3.41), encoded by NRS_RS14625.
- Benzamide + H2O → benzoate + Ammonium in the cytosol. Acylamide aminohydrolase (EC 3.5.1.4), encoded by NRS_RS11265.
Subsystem: Aminobenzoate degradation

- formaldehyde + D-ribulose 5-phosphate(2-) ⇌ D-arabino-6-Phospho-hex-3-ulose in the cytosol. D-arabino-3-Hexulose 6-phosphate formaldehyde-lyase (EC 4.1.2.43), encoded by NRS_RS03110.
- D-arabino-6-Phospho-hex-3-ulose ⇌ D-Fructose 6-phosphate in the cytosol. 6-phospho-3-hexuloisomerase (EC 5.3.1.27), encoded by NRS_RS03115.
Subsystem: Methane metabolism

- 4 H+ [cytosol] + 0.5 O2 [cytosol] + Ubiquinol-8 [cytosol] → H2O [cytosol] + 4 H+ [extracellular space] + Ubiquinone-8 [cytosol]. Cytochrome Cbb3 oxidase (Ubiquinol) (EC 1.10.3.10), encoded by 367830.3.1525_10.peg or 367830.3.1526_9.peg or 367830.3.1690_11.peg or 367830.3.1691_12.peg.
- H2O + Diphosphate → H+ + 2 phosphate in the cytosol. Inorganic Diphosphatase (EC 3.6.1.1), encoded by NRS_RS10720.
Subsystem: Oxidative phosphorylation

- L-Glutamyl-tRNA(Glu) + H+ + NADPH → L-Glutamate 1-semialdehyde + NADP+ + tRNA (Glu) in the cytosol. glutamyl-tRNA reductase (EC 1.2.1.70), encoded by NRS_RS09075.
- ATP + L-glutamate + tRNA (Glu) → AMP + L-Glutamyl-tRNA(Glu) + Diphosphate in the cytosol. Glutamyl-tRNA synthetase (EC 6.1.1.17), encoded by NRS_RS02875.
Subsystem: tRNA Charging

- CO2 + H2O ⇌ H+ + Bicarbonate in the cytosol. Carboxylic Acid Dissociation (EC 4.2.1.1), no gene assigned.
Subsystem: Miscellaneous

- H2O + selenomethionine ⇌ 2-Oxobutanoate + Methaneselenol + Ammonium in the cytosol. Cystathionine Gamma-Lyase (EC 4.4.1.1), encoded by 367830.3.80.peg.
Subsystem: Selenoamino acid metabolism

- H2O + Isochorismate → 2,3-Dihydro-2,3-dihydroxybenzoate + Pyruvate in the cytosol. isochorismatase (EC 3.3.2.1), encoded by NRS_RS14725.
Subsystem: Biosynthesis of siderophore group nonribosomal peptides

- NADH + 2 Nitric oxide + 2 O2 → H+ + NAD+ + 2 Nitrate in the cytosol. nitric oxide dioxygenase (EC 1.14.12.17), encoded by 367830.3.2008_87.peg.
- NADPH + 2 Nitric oxide + 2 O2 → H+ + NADP+ + 2 Nitrate in the cytosol. nitric oxide dioxygenase (EC 1.14.12.17), encoded by 367830.3.2008_87.peg.
Subsystem: Nitrogen metabolism

- ATP + Lipoate ⇌ lipoyl-AMP(1-) + Diphosphate in the cytosol. RE1944 (EC 2.3.1.65), encoded by NRS_RS01845 or NRS_RS05205.
Subsystem: Lipoate metabolism

- 5 H+ + 3 NADPH + Sulfite → 3 H2O + Hydrogen sulfide + 3 NADP+ in the cytosol. sulfite reductase (NADPH2) (EC 1.8.1.2), encoded by 367830.3.1980_15.peg.
- H+ + NADPH + Oxidized thioredoxin ⇌ NADP+ + Reduced thioredoxin in the cytosol. Thioredoxin reductase (EC 1.8.1.9), encoded by NRS_RS04205 or NRS_RS13150 or NRS_RS07710.
Subsystem: Sulfur metabolism

- H2O + Peptide-L-methionine + Oxidized thioredoxin ⇌ Peptide-L-methionine (R)-S-oxide + Reduced thioredoxin in the cytosol. Peptide-methionine thioredoxin-disulfide S-oxidoreductase, encoded by NRS_RS07405.
Subsystem: Others